Metabolic pathways - Campylobacter blaseri (part 4 of 5)
KEGG pathway cbla01100
Organism: Campylobacter blaseri (Prokaryotes > Bacteria > Campylobacterota > Campylobacter)
Genes are placed on KEGG's reference pathway by orthology. The organism may not use every step.

Further reactions
* 5'-Methylthioadenosine <=> S-Methyl-5-thio-D-ribose 1-phosphate. 5'-Methylthioadenosine + Orthophosphate <=> Adenine + S-Methyl-5-thio-D-ribose 1-phosphate (R01402, EC 2.4.2.28). Catalysed by purine-nucleoside/S-methyl-5'-thioadenosine phosphorylase / adenosine deaminase: CBLAS_0409.
* L-Lysine <=> D-Lysine (R00460, EC 5.1.1.10). Catalysed by amino-acid racemase: CBLAS_1101.
* D-Glycerate <=> 2-Phospho-D-glycerate. D-Glycerate + ATP <=> 2-Phospho-D-glycerate + ADP (R08572, EC 2.7.1.165). Catalysed by glycerate 2-kinase: garK (CBLAS_1645).
* alpha-D-Glucose 6-phosphate <=> beta-D-Glucose 6-phosphate (R02739, EC 5.3.1.9). Catalysed by glucose-6-phosphate isomerase: pgi.
* 2-Phosphoglycolate <=> Glycolate. 2-Phosphoglycolate + H2O <=> Glycolate + Orthophosphate (R01334, EC 3.1.3.18). Catalysed by phosphoglycolate phosphatase: CBLAS_1094, CBLAS_1562.
* Glycolate + Oxygen <=> Glyoxylate + Hydrogen peroxide (R00475, EC 1.1.3.15). Catalysed by glycolate dehydrogenase FAD-linked subunit: CBLAS_1198; glycolate dehydrogenase iron-sulfur subunit: CBLAS_0426.
* D-Ribulose 1-phosphate <=> Glycerone phosphate. D-Ribulose 1-phosphate <=> Glycerone phosphate + Glycolaldehyde (R12696, EC 4.1.2.17). Catalysed by L-fuculose-phosphate aldolase: CBLAS_1126.
* 2-Methoxy-6-all-trans-polyprenyl-1,4-benzoquinol <=> 5-Methoxy-2-methyl-3-(all-trans-polyprenyl)benzene-1,4-diol. S-Adenosyl-L-methionine + 2-Methoxy-6-all-trans-polyprenyl-1,4-benzoquinol <=> S-Adenosyl-L-homocysteine + 5-Methoxy-2-methyl-3-(all-trans-polyprenyl)benzene-1,4-diol (R09737, EC 2.1.1.201). Catalysed by demethylmenaquinone methyltransferase / 2-methoxy-6-polyprenyl-1,4-benzoquinol methylase: ubiE.
* UDP-glucose <=> UDP-glucuronate. UDP-glucose + H2O + 2 NAD+ <=> UDP-glucuronate + 2 NADH + 2 H+ (R00286, EC 1.1.1.22). Catalysed by UDPglucose 6-dehydrogenase: CBLAS_0723.
* Nicotinate D-ribonucleotide <=> Deamino-NAD+. ATP + Nicotinate D-ribonucleotide <=> Diphosphate + Deamino-NAD+ (R03005, EC 2.7.7.18). Catalysed by nicotinate-nucleotide adenylyltransferase: nadD_rsfS (CBLAS_0324).
* Deamino-NAD+ <=> NAD+. ATP + Deamino-NAD+ + Ammonia <=> AMP + Diphosphate + NAD+ (R00189, EC 6.3.1.5). Catalysed by NAD+ synthase: nadE (CBLAS_0683).
* (Z)-But-2-ene-1,2,3-tricarboxylate <=> (2S,3R)-3-Hydroxybutane-1,2,3-tricarboxylate. (2S,3R)-3-Hydroxybutane-1,2,3-tricarboxylate <=> (Z)-But-2-ene-1,2,3-tricarboxylate + H2O (R04425, EC 4.2.1.99). Catalysed by aconitate hydratase 2 / 2-methylisocitrate dehydratase: acnB.
* L-Leucine <=> 4-Methyl-2-oxopentanoate. L-Leucine + 2-Oxoglutarate <=> 4-Methyl-2-oxopentanoate + L-Glutamate (R01090, EC 2.6.1.42). Catalysed by branched-chain amino acid aminotransferase: ilvE.
* D-Mannose 6-phosphate <=> D-Mannose 1-phosphate (R01818, EC 5.4.2.8). Catalysed by phosphomannomutase / phosphoglucomutase: CBLAS_0797.
* Oxaloacetate <=> L-Aspartate. L-Aspartate + 2-Oxoglutarate <=> Oxaloacetate + L-Glutamate (R00355, EC 2.6.1.1). Catalysed by aspartate aminotransferase: aspB.
* Anthraniloyl-CoA <=> 2-Methylquinolin-4-ol. Anthraniloyl-CoA + 2 Malonyl-CoA <=> 2-Methylquinolin-4-ol + 3 CO2 + 3 CoA (R12049, EC 2.3.1.-). Catalysed by acyl carrier protein: acpP (CBLAS_0274).
* Indoleglycerol phosphate <=> Indole. Indoleglycerol phosphate <=> Indole + D-Glyceraldehyde 3-phosphate (R02340, EC 4.2.1.20). Catalysed by tryptophan synthase alpha chain: trpA; tryptophan synthase beta chain: trpB.
* Hydroxylamine <=> Nitrite. Hydroxylamine + H2O + 4 Ferricytochrome c <=> Nitrite + 4 Ferrocytochrome c + 5 H+ (R10164, EC 1.7.2.6). Catalysed by hydroxylamine dehydrogenase: CBLAS_1476.
* 2-Oxo-3-hydroxy-4-phosphobutanoate <=> O-Phospho-4-hydroxy-L-threonine. O-Phospho-4-hydroxy-L-threonine + 2-Oxoglutarate <=> 2-Oxo-3-hydroxy-4-phosphobutanoate + L-Glutamate (R05085, EC 2.6.1.52). Catalysed by phosphoserine aminotransferase: serC.
* L-Tryptophan <=> Tryptamine. L-Tryptophan <=> Tryptamine + CO2 (R00685, EC 4.1.1.105, 4.1.1.28). Catalysed by aromatic-L-amino-acid/L-tryptophan decarboxylase: CBLAS_1661.
* 2-trans,6-trans-Farnesal <=> Farnesoic acid. 2-trans,6-trans-Farnesal + NAD+ + H2O <=> Farnesoic acid + NADH + H+ (R08146, EC 1.2.1.3). Catalysed by aldehyde dehydrogenase (NAD+): aldB (CBLAS_0428).
* L-Histidine <=> Urocanate. L-Histidine <=> Urocanate + Ammonia (R01168, EC 4.3.1.3). Catalysed by histidine ammonia-lyase: CBLAS_1224.
* L-Threonine <=> 2-Oxobutanoate. L-Threonine <=> 2-Oxobutanoate + Ammonia (R00996, EC 4.3.1.19). Catalysed by threonine dehydratase: ilvA (CBLAS_0751).
* S-Adenosyl-L-homocysteine <=> S-Ribosyl-L-homocysteine. S-Adenosyl-L-homocysteine + H2O <=> S-Ribosyl-L-homocysteine + Adenine (R00194, EC 3.2.2.9). Catalysed by adenosylhomocysteine/aminodeoxyfutalosine nucleosidase: pfs.
* S-Ribosyl-L-homocysteine <=> L-Homocysteine. S-Ribosyl-L-homocysteine <=> (S)-4,5-Dihydroxypentane-2,3-dione + L-Homocysteine (R01291, EC 4.4.1.21). Catalysed by S-ribosylhomocysteine lyase: luxS (CBLAS_0247).
* 7,8-Dihydroneopterin 3'-triphosphate <=> 6-Pyruvoyltetrahydropterin. 7,8-Dihydroneopterin 3'-triphosphate <=> 6-Pyruvoyltetrahydropterin + Triphosphate (R04286, EC 4.2.3.12). Catalysed by 6-pyruvoyltetrahydropterin/6-carboxytetrahydropterin synthase: queD.
* N-Acetyl-D-mannosamine 6-phosphate <=> N-Acetylneuraminate 9-phosphate. N-Acetylneuraminate 9-phosphate + Orthophosphate <=> N-Acetyl-D-mannosamine 6-phosphate + Phosphoenolpyruvate + H2O (R04435, EC 2.5.1.56). Catalysed by N-acetylneuraminate synthase: neuB.
* L-Tyrosine <=> Tyramine. L-Tyrosine <=> Tyramine + CO2 (R00736, EC 4.1.1.28). Catalysed by aromatic-L-amino-acid/L-tryptophan decarboxylase: CBLAS_1661.
* Cyclic dehypoxanthine futalosine <=> 1,4-Dihydroxy-6-naphthoate. Cyclic dehypoxanthine futalosine <=> 1,4-Dihydroxy-6-naphthoate + Glycerone (R08589, EC 4.1.99.29). Catalysed by 5,8-dihydroxy-2-naphthoate synthase: mqnD (CBLAS_1682).
* Ammonia <=> L-Glutamine. ATP + L-Glutamate + Ammonia <=> ADP + Orthophosphate + L-Glutamine (R00253, EC 6.3.1.2). Catalysed by glutamine synthetase: glnA (CBLAS_0556).
* 1-Dephospho-KDO2-lipid A <=> 1-PEtN-KDO2-lipid A. Phosphatidylethanolamine + 1-Dephospho-KDO2-lipid A <=> Diacylglycerol + 1-PEtN-KDO2-lipid A (R12202, EC 2.7.8.43). Catalysed by lipid A ethanolaminephosphotransferase: CBLAS_0108.
* 6-Amino-6-deoxyfutalosine <=> Dehypoxanthine futalosine. 6-Amino-6-deoxyfutalosine + H2O <=> Dehypoxanthine futalosine + Adenine (R10668, EC 3.2.2.30). Catalysed by adenosylhomocysteine/aminodeoxyfutalosine nucleosidase: pfs.
* L-Serine <=> Pyruvate. L-Serine <=> Pyruvate + Ammonia (R00220, EC 4.3.1.19). Catalysed by threonine dehydratase: ilvA.
* 3-Aminopropanal <=> beta-Alanine. 3-Aminopropanal + NAD+ + H2O <=> beta-Alanine + NADH + H+ (R00904, EC 1.2.1.3). Catalysed by aldehyde dehydrogenase (NAD+): aldB.
* 8-Amino-7-(carboxyamino)nonanoate <=> Dethiobiotin. 8-Amino-7-(carboxyamino)nonanoate + ATP <=> Dethiobiotin + ADP + Orthophosphate (R12934, EC 6.3.3.3). Catalysed by dethiobiotin synthetase: bioD.
* L-Arginine <=> Agmatine. L-Arginine <=> Agmatine + CO2 (R00566, EC 4.1.1.19). Catalysed by arginine decarboxylase: speA (CBLAS_0991).
* N4-Acetylaminobutanal <=> 4-Acetamidobutanoate. N4-Acetylaminobutanal + NAD+ + H2O <=> 4-Acetamidobutanoate + NADH + H+ (R05050, EC 1.2.1.3). Catalysed by aldehyde dehydrogenase (NAD+): aldB.
* 5-Hydroxy-L-tryptophan <=> Serotonin. 5-Hydroxy-L-tryptophan <=> Serotonin + CO2 (R02701, EC 4.1.1.28). Catalysed by aromatic-L-amino-acid/L-tryptophan decarboxylase: CBLAS_1661.
* 3,4-Dihydroxy-L-phenylalanine <=> Dopamine. 3,4-Dihydroxy-L-phenylalanine <=> Dopamine + CO2 (R02080, EC 4.1.1.28). Catalysed by aromatic-L-amino-acid/L-tryptophan decarboxylase: CBLAS_1661.
* (S)-Malate <=> Pyruvate + CO2. (S)-Malate + NADP+ <=> Pyruvate + CO2 + NADPH + H+ (R00216, EC 1.1.1.40). Catalysed by malate dehydrogenase (oxaloacetate-decarboxylating)(NADP+): mez (CBLAS_1653).
* Sulfate <=> Adenylyl sulfate. ATP + Sulfate <=> Diphosphate + Adenylyl sulfate (R00529, EC 2.7.7.4). Catalysed by sulfate adenylyltransferase: sat (CBLAS_1337).
* UDP-alpha-D-galactose <=> UDP-glucose. UDP-glucose <=> UDP-alpha-D-galactose (R00291, EC 5.1.3.2). Catalysed by UDP-glucose 4-epimerase: CBLAS_0709.
* 1-Acyl-sn-glycerol 3-phosphate <=> Phosphatidate. Phosphatidate + CoA <=> 1-Acyl-sn-glycerol 3-phosphate + Acyl-CoA (R02241, EC 2.3.1.51). Catalysed by 1-acyl-sn-glycerol-3-phosphate acyltransferase: plsC (CBLAS_1614).
* 2,5-Dioxopentanoate <=> 2-Oxoglutarate. 2,5-Dioxopentanoate + NADP+ + H2O <=> 2-Oxoglutarate + NADPH + H+ (R00264, EC 1.2.1.3). Catalysed by aldehyde dehydrogenase (NAD+): aldB.
* (S)-1-Pyrroline-5-carboxylate <=> L-Proline. L-Proline + NAD+ <=> (S)-1-Pyrroline-5-carboxylate + NADH + H+ (R01248, EC 1.5.1.2). Catalysed by pyrroline-5-carboxylate reductase: proC.
* UDP-N-acetyl-D-galactosamine <=> UDP-N-acetyl-D-galactosaminuronic acid. UDP-N-acetyl-D-galactosamine + 2 NAD+ + H2O <=> UDP-N-acetyl-D-galactosaminuronic acid + 2 NADH + 2 H+ (R06894, EC 1.1.1.-). Catalysed by UDP-N-acetyl-D-glucosamine/UDP-N-acetyl-D-galactosamine dehydrogenase: CBLAS_0710.
* Prephenate <=> Phenylpyruvate. Prephenate <=> Phenylpyruvate + H2O + CO2 (R01373, EC 4.2.1.51). Catalysed by chorismate mutase / prephenate dehydratase: pheA.
* Phenylpyruvate <=> L-Phenylalanine. L-Phenylalanine + 2-Oxoglutarate <=> Phenylpyruvate + L-Glutamate (R00694, EC 2.6.1.1, 2.6.1.9). Catalysed by aspartate aminotransferase: aspB; histidinol-phosphate aminotransferase: hisC.
* L-Ornithine <=> D-Ornithine (R00672, EC 5.1.1.10). Catalysed by amino-acid racemase: CBLAS_1101.
* L-Arogenate <=> L-Phenylalanine. L-Arogenate <=> L-Phenylalanine + H2O + CO2 (R00691, EC 4.2.1.51). Catalysed by chorismate mutase / prephenate dehydratase: pheA.
* L-Histidine <=> D-Histidine (R12313, EC 5.1.1.24). Catalysed by histidine racemase: CBLAS_1471.
* N,N'-Diacetyllegionaminate <=> CMP-N,N'-diacetyllegionaminate. CTP + N,N'-Diacetyllegionaminate <=> CMP-N,N'-diacetyllegionaminate + Diphosphate (R10182, EC 2.7.7.82). Catalysed by CMP-N,N'-diacetyllegionaminic acid synthase: neuA (CBLAS_1484).
* D-Glucose 1-phosphate <=> D-Glucose 6-phosphate (R08639, EC 5.4.2.2). Catalysed by phosphomannomutase / phosphoglucomutase: CBLAS_0797.
* Ubiquinone + NADH + H+ => Ubiquinol + NAD+. Ubiquinone + NADH + H+ + 4 H+ <=> Ubiquinol + NAD+ + 4 H+ (R11945, EC 7.1.1.2). Catalysed by NADH-quinone oxidoreductase subunit A: nuoA (CBLAS_0151); NADH-quinone oxidoreductase subunit B: nuoB (CBLAS_0152); NADH-quinone oxidoreductase subunit C: nuoC (CBLAS_0153); NADH-quinone oxidoreductase subunit D: nuoD (CBLAS_0154); NADH-quinone oxidoreductase subunit E: CBLAS_0155; NADH-quinone oxidoreductase subunit F: CBLAS_0156; NADH-quinone oxidoreductase subunit G: nuoG (CBLAS_0157); NADH-quinone oxidoreductase subunit H: nuoH (CBLAS_0158); NADH-quinone oxidoreductase subunit I: nuoI (CBLAS_0159); NADH-quinone oxidoreductase subunit J: nuoJ (CBLAS_0160); NADH-quinone oxidoreductase subunit K: nuoK (CBLAS_0161); NADH-quinone oxidoreductase subunit L: nuoL (CBLAS_0162); NADH-quinone oxidoreductase subunit M: nuoM (CBLAS_0163); NADH-quinone oxidoreductase subunit N: nuoN (CBLAS_0164).
* D-Ribose 5-phosphate <=> 5-Phospho-alpha-D-ribose 1-diphosphate. ATP + D-Ribose 5-phosphate <=> AMP + 5-Phospho-alpha-D-ribose 1-diphosphate (R01049, EC 2.7.6.1). Catalysed by ribose-phosphate pyrophosphokinase: prs (CBLAS_1481).
* Malonyl-[acyl-carrier protein] + Hexadecanoyl-[acp] <=> 3-Oxostearoyl-[acp]. Hexadecanoyl-[acp] + Malonyl-[acyl-carrier protein] <=> 3-Oxostearoyl-[acp] + Acyl-carrier protein + CO2 (R07762, EC 2.3.1.179). Catalysed by 3-oxoacyl-[acyl-carrier-protein] synthase II: fabF.
* 3-Oxostearoyl-[acp] <=> (3R)-3-Hydroxyoctadecanoyl-[acyl-carrier protein]. 3-Oxostearoyl-[acp] + NADPH + H+ <=> (3R)-3-Hydroxyoctadecanoyl-[acyl-carrier protein] + NADP+ (R07763, EC 1.1.1.100). Catalysed by 3-oxoacyl-[acyl-carrier protein] reductase: fabG.
* (3R)-3-Hydroxyoctadecanoyl-[acyl-carrier protein] <=> (2E)-Octadecenoyl-[acp]. (3R)-3-Hydroxyoctadecanoyl-[acyl-carrier protein] <=> (2E)-Octadecenoyl-[acp] + H2O (R07764, EC 2.3.1.-, 4.2.1.-). Catalysed by 3-hydroxyacyl-[acyl-carrier-protein] dehydratase: fabZ.
* CoA <=> Acyl-carrier protein. CoA + Apo-[acyl-carrier protein] <=> Adenosine 3',5'-bisphosphate + Acyl-carrier protein (R01625, EC 2.7.8.7). Catalysed by holo-[acyl-carrier protein] synthase: acpS (CBLAS_1349).
* Propanoyl-CoA <=> Propanoyl phosphate. Propanoyl-CoA + Orthophosphate <=> Propanoyl phosphate + CoA (R00921, EC 2.3.1.8). Catalysed by phosphate acetyltransferase: pta.
* Fumarate <=> L-Aspartate. L-Aspartate <=> Fumarate + Ammonia (R00490, EC 4.3.1.1). Catalysed by aspartate ammonia-lyase: aspA (CBLAS_1369).
* L-Glutamate <=> L-Glutamine. L-Glutamine + H2O <=> L-Glutamate + Ammonia (R00256, EC 3.5.1.2, 6.3.5.5). Catalysed by carbamoyl-phosphate synthase large subunit: carB; phosphoribosylformylglycinamidine synthase subunit PurQ / glutaminase: purQ.
* (4R)-4-Hydroxy-2-oxoglutarate <=> L-erythro-4-Hydroxyglutamate. L-erythro-4-Hydroxyglutamate + 2-Oxoglutarate <=> (4R)-4-Hydroxy-2-oxoglutarate + L-Glutamate (R05052, EC 2.6.1.1). Catalysed by aspartate aminotransferase: aspB.
* (4R)-4-Hydroxy-2-oxoglutarate <=> L-erythro-4-Hydroxyglutamate. D-Aspartate + (4R)-4-Hydroxy-2-oxoglutarate <=> Oxaloacetate + L-erythro-4-Hydroxyglutamate (R05053, EC 2.6.1.21). Catalysed by D-alanine transaminase: CBLAS_1121.
* Glyoxylate <=> Glycolate. Glycolate + Acceptor <=> Glyoxylate + Reduced acceptor (R00476, EC 1.1.99.14). Catalysed by glycolate dehydrogenase FAD-linked subunit: CBLAS_1198; glycolate dehydrogenase iron-sulfur subunit: CBLAS_0426.
* Pyridoxine <=> Pyridoxine phosphate. ATP + Pyridoxine <=> ADP + Pyridoxine phosphate (R01909, EC 2.7.1.35). Catalysed by pyridoxine kinase: CBLAS_1636.
* Glycine <=> L-Threonine. L-Threonine <=> Glycine + Acetaldehyde (R00751, EC 4.1.2.48). Catalysed by threonine aldolase: ltaE (CBLAS_0259).
* Ammonia <=> Hydroxylamine. Ammonia + NAD+ + H2O <=> Hydroxylamine + NADH + H+ (R00143, EC 1.7.99.1). Catalysed by hydroxylamine reductase: CBLAS_0843.
* alpha-Aminopropiononitrile <=> Alanine. alpha-Aminopropiononitrile + 2 H2O <=> Alanine + Ammonia (R03542, EC 3.5.5.1). Catalysed by nitrilase: CBLAS_0461.
* gamma-Amino-gamma-cyanobutanoate <=> Glutamate. gamma-Amino-gamma-cyanobutanoate + 2 H2O <=> Glutamate + Ammonia (R01887, EC 3.5.5.1). Catalysed by nitrilase: CBLAS_0461.
* L-Aspartate <=> D-Aspartate (R00491, EC 5.1.1.13). Catalysed by aspartate racemase: CBLAS_1367.
* Acetaldehyde <=> Acetate. Acetaldehyde + NAD+ + H2O <=> Acetate + NADH + H+ (R00710, EC 1.2.1.3). Catalysed by aldehyde dehydrogenase (NAD+): aldB.
* (S)-Lactate <=> Lactoyl-CoA. Lactoyl-CoA + Propanoate <=> (S)-Lactate + Propanoyl-CoA (R01449, EC 2.8.3.1). Catalysed by propionate CoA-transferase: CBLAS_0882.
* Pyruvate <=> (R)-Lactate. (R)-Lactate + Acceptor <=> Pyruvate + Reduced acceptor (R00297, EC 1.1.99.6). Catalysed by D-lactate dehydrogenase: CBLAS_1540.
* Pyruvate <=> L-Cysteine. L-Cysteine + H2O <=> Hydrogen sulfide + Pyruvate + Ammonia (R00782, EC 4.4.1.13). Catalysed by cysteine-S-conjugate beta-lyase: CBLAS_0359.
* L-Cystine <=> Thiocysteine. L-Cystine + H2O <=> Pyruvate + Ammonia + Thiocysteine (R02408, EC 4.4.1.13). Catalysed by cysteine-S-conjugate beta-lyase: CBLAS_0359.
* L-Cysteate <=> 3-Sulfopyruvate. L-Cysteate + 2-Oxoglutarate <=> 3-Sulfopyruvate + L-Glutamate (R02433, EC 2.6.1.1). Catalysed by aspartate aminotransferase: aspB.
* Pyruvate <=> D-Alanine. D-Alanine + 2-Oxoglutarate <=> Pyruvate + D-Glutamate (R01148, EC 2.6.1.21). Catalysed by D-alanine transaminase: CBLAS_1121.
* D-Alanine <=> D-Alanyl-D-alanine. ATP + 2 D-Alanine <=> ADP + Orthophosphate + D-Alanyl-D-alanine (R01150, EC 6.3.2.4). Catalysed by D-alanine-D-alanine ligase: ddlA (CBLAS_0872).
* Pyruvate <=> D-Alanine. D-Amino acid + Pyruvate <=> 2-Oxo acid + D-Alanine (R01344, EC 2.6.1.21). Catalysed by D-alanine transaminase: CBLAS_1121.
* L-Cysteine <=> D-Cysteine (R00903, EC 5.1.1.10). Catalysed by amino-acid racemase: CBLAS_1101.
* 3-Sulfinylpyruvate <=> 3-Sulfino-L-alanine. 3-Sulfino-L-alanine + 2-Oxoglutarate <=> 3-Sulfinylpyruvate + L-Glutamate (R02619, EC 2.6.1.1). Catalysed by aspartate aminotransferase: aspB.
* L-Cysteine + [Enzyme]-cysteine <=> [Enzyme]-S-sulfanylcysteine. [Enzyme]-cysteine + L-Cysteine <=> [Enzyme]-S-sulfanylcysteine + L-Alanine (R07460, EC 2.8.1.7). Catalysed by cysteine desulfurase: iscS (CBLAS_0130).
* Mercaptopyruvate <=> L-Cysteine. L-Cysteine + 2-Oxoglutarate <=> Mercaptopyruvate + Glutamate (R00896, EC 2.6.1.1). Catalysed by aspartate aminotransferase: aspB.
* Phosphoenolpyruvate <=> Pyruvate. Nucleoside triphosphate + Pyruvate <=> NDP + Phosphoenolpyruvate (R02320, EC 2.7.1.40). Catalysed by pyruvate kinase: pykF.
* Oxaloacetate <=> Pyruvate. Oxaloacetate + 2 Sodium cation <=> Pyruvate + CO2 + 2 Sodium cation (R12212, EC 7.2.4.2). Catalysed by oxaloacetate decarboxylase (Na+ extruding) subunit gamma: oadG (CBLAS_0486); carboxybiotin decarboxylase: oadB (CBLAS_0484).
* D-Glutamate <=> D-Glutamine. D-Glutamine + H2O <=> D-Glutamate + Ammonia (R01579, EC 3.5.1.2). Catalysed by phosphoribosylformylglycinamidine synthase subunit PurQ / glutaminase: purQ.
* L-Glutamine <=> D-Glutamine (R00579, EC 5.1.1.10). Catalysed by amino-acid racemase: CBLAS_1101.
* (S)-Methylmalonate semialdehyde <=> Methylmalonate. (S)-Methylmalonate semialdehyde + NAD+ + H2O <=> Methylmalonate + NADH + H+ (R03869, EC 1.2.1.3). Catalysed by aldehyde dehydrogenase (NAD+): aldB.
* (9Z,12Z,15Z)-Octadecatrienoic acid <=> Phosphatidylcholine. Phosphatidylcholine + H2O <=> 1-Acyl-sn-glycero-3-phosphocholine + (9Z,12Z,15Z)-Octadecatrienoic acid (R07859, EC 3.1.1.4). Catalysed by phospholipase A1/A2: pldA (CBLAS_1707).
* (9Z,12Z,15Z)-Octadecatrienoic acid <=> Phosphatidylcholine. Phosphatidylcholine + H2O <=> 2-Acyl-sn-glycero-3-phosphocholine + (9Z,12Z,15Z)-Octadecatrienoic acid (R07860, EC 3.1.1.32). Catalysed by phospholipase A1/A2: pldA.
* D-Phenylalanine <=> Phenylpyruvate. D-Phenylalanine + 2-Oxoglutarate <=> Phenylpyruvate + D-Glutamate (R01582, EC 2.6.1.21). Catalysed by D-alanine transaminase: CBLAS_1121.
* L-Phenylalanine <=> Phenethylamine. L-Phenylalanine <=> Phenethylamine + CO2 (R00699, EC 4.1.1.28). Catalysed by aromatic-L-amino-acid/L-tryptophan decarboxylase: CBLAS_1661.
* Itaconate <=> Itaconyl-CoA. ATP + Itaconate + CoA <=> ADP + Orthophosphate + Itaconyl-CoA (R02404, EC 6.2.1.5). Catalysed by succinyl-CoA synthetase alpha subunit: sucD; succinyl-CoA synthetase beta subunit: sucC.
* GTP <=> Guanosine 3'-diphosphate 5'-triphosphate. ATP + GTP <=> AMP + Guanosine 3'-diphosphate 5'-triphosphate (R00429, EC 2.7.6.5). Catalysed by GTP diphosphokinase / guanosine-3',5'-bis(diphosphate) 3'-diphosphatase: spoT (CBLAS_1280).
* Guanosine 3'-diphosphate 5'-triphosphate <=> Guanosine 3',5'-bis(diphosphate). Guanosine 3'-diphosphate 5'-triphosphate + H2O <=> Guanosine 3',5'-bis(diphosphate) + Orthophosphate (R03409, EC 3.6.1.11, 3.6.1.40). Catalysed by exopolyphosphatase / guanosine-5'-triphosphate,3'-diphosphate pyrophosphatase: gppA (CBLAS_0246), CBLAS_0539.
* Guanosine 3',5'-bis(diphosphate) <=> GDP. Guanosine 3',5'-bis(diphosphate) + H2O <=> GDP + Diphosphate (R00336, EC 3.1.7.2). Catalysed by GTP diphosphokinase / guanosine-3',5'-bis(diphosphate) 3'-diphosphatase: spoT.
* GDP <=> GTP. GTP + Pyruvate <=> GDP + Phosphoenolpyruvate (R00430, EC 2.7.1.40). Catalysed by pyruvate kinase: pykF.
* 3',5'-Cyclic GMP <=> GMP. 3',5'-Cyclic GMP + H2O <=> GMP (R01234, EC 3.1.4.17). Catalysed by 3',5'-cyclic-nucleotide phosphodiesterase: CBLAS_0662.
* Guanine <=> GMP. GMP + Diphosphate <=> Guanine + 5-Phospho-alpha-D-ribose 1-diphosphate (R01229, EC 2.4.2.22). Catalysed by xanthine phosphoribosyltransferase: CBLAS_1007.
* Xanthine <=> Xanthosine 5'-phosphate. Xanthosine 5'-phosphate + Diphosphate <=> Xanthine + 5-Phospho-alpha-D-ribose 1-diphosphate (R02142, EC 2.4.2.22). Catalysed by xanthine phosphoribosyltransferase: CBLAS_1007.
* Xanthosine 5'-phosphate <=> Xanthosine. Xanthosine 5'-phosphate + H2O <=> Xanthosine + Orthophosphate (R02719, EC 3.1.3.5). Catalysed by 5'/3'-nucleotidase: umpG.
* dGTP <=> dGMP. dGTP + H2O <=> dGMP + Diphosphate (R01855, EC 3.6.1.-). Catalysed by XTP/dITP diphosphohydrolase: CBLAS_1616.
* Deoxyguanosine <=> dGMP. dGMP + H2O <=> Deoxyguanosine + Orthophosphate (R01968, EC 3.1.3.5). Catalysed by 5'/3'-nucleotidase: umpG.
* GTP <=> dGTP. GTP + Formate <=> dGTP + CO2 + H2O (R11633, EC 1.1.98.6). Catalysed by ribonucleoside-triphosphate reductase (formate): nrdD2 (CBLAS_0051).
* Tetrahydrofolate <=> 10-Formyltetrahydrofolate. 10-Formyltetrahydrofolate + H2O <=> Formate + Tetrahydrofolate (R00944, EC 3.5.1.10). Catalysed by formyltetrahydrofolate deformylase: purU (CBLAS_0704).
* Folinic acid <=> 5,10-Methenyltetrahydrofolate. ATP + Folinic acid + H+ <=> ADP + Orthophosphate + 5,10-Methenyltetrahydrofolate (R02301, EC 6.3.3.2). Catalysed by 5-formyltetrahydrofolate cyclo-ligase: fau (CBLAS_1305).
* Tetrahydrofolate <=> 10-Formyltetrahydrofolate. L-Methionyl-tRNA + 10-Formyltetrahydrofolate <=> Tetrahydrofolate + N-Formylmethionyl-tRNA (R03940, EC 2.1.2.9). Catalysed by methionyl-tRNA formyltransferase: fmt (CBLAS_1535).
* Tetrahydrofolate <=> 5,10-Methenyltetrahydrofolate. 5'-Phosphoribosylglycinamide + 5,10-Methenyltetrahydrofolate + H2O <=> 5'-Phosphoribosyl-N-formylglycinamide + Tetrahydrofolate (R04326, EC 2.1.2.2). Catalysed by phosphoribosylglycinamide formyltransferase 1: purN.
* L-Methionine <=> Methanethiol. O-Acetyl-L-homoserine + Methanethiol <=> L-Methionine + Acetate (R00651, EC 2.5.1.49). Catalysed by O-acetylhomoserine (thiol)-lyase: metY (CBLAS_1102).
* Hydrogen sulfide <=> Thiosulfate. Thiosulfate + Menaquinol <=> Sulfite + Hydrogen sulfide + Menaquinone (R10149, EC 1.8.5.5). Catalysed by thiosulfate reductase / polysulfide reductase chain A: CBLAS_1021.
* Adenylyl sulfate <=> P1,P4-Bis(5'-adenosyl)tetraphosphate. Adenylyl sulfate + ATP <=> Sulfate + P1,P4-Bis(5'-adenosyl)tetraphosphate (R01618, EC 2.7.7.53). Catalysed by ATP adenylyltransferase: CBLAS_1068.
* Adenosine <=> Adenine. Adenosine + Orthophosphate <=> Adenine + alpha-D-Ribose 1-phosphate (R01561, EC 2.4.2.1). Catalysed by purine-nucleoside/S-methyl-5'-thioadenosine phosphorylase / adenosine deaminase: CBLAS_0409.
* AMP <=> Adenine. AMP + Diphosphate <=> Adenine + 5-Phospho-alpha-D-ribose 1-diphosphate (R00190, EC 2.4.2.7). Catalysed by adenine phosphoribosyltransferase: apt (CBLAS_1235).
* P1,P4-Bis(5'-adenosyl)tetraphosphate <=> ADP. ADP + ATP <=> Orthophosphate + P1,P4-Bis(5'-adenosyl)tetraphosphate (R00126, EC 2.7.7.53). Catalysed by ATP adenylyltransferase: CBLAS_1068.
* 3',5'-Cyclic AMP <=> AMP. 3',5'-Cyclic AMP + H2O <=> AMP (R00191, EC 3.1.4.17). Catalysed by 3',5'-cyclic-nucleotide phosphodiesterase: CBLAS_0662.
* dATP <=> dADP. dATP + Pyruvate <=> dADP + Phosphoenolpyruvate (R01138, EC 2.7.1.40). Catalysed by pyruvate kinase: pykF.
* dADP <=> dAMP. ATP + dAMP <=> ADP + dADP (R01547, EC 2.7.4.3). Catalysed by adenylate kinase: adk.
* dAMP <=> Deoxyadenosine. dAMP + H2O <=> Deoxyadenosine + Orthophosphate (R02088, EC 3.1.3.5). Catalysed by 5'/3'-nucleotidase: umpG.
* ATP <=> dATP. ATP + Formate <=> dATP + CO2 + H2O (R11634, EC 1.1.98.6). Catalysed by ribonucleoside-triphosphate reductase (formate): nrdD2.
* Dimethyl sulfide <=> Dimethyl sulfoxide. Dimethyl sulfide + Menaquinone + H2O <=> Dimethyl sulfoxide + Menaquinol (R09501, EC 1.8.5.3). Catalysed by anaerobic dimethyl sulfoxide reductase subunit A: dmsA (CBLAS_0091); anaerobic dimethyl sulfoxide reductase subunit B: dmsB (CBLAS_0092).
* 1-(5'-Phosphoribosyl)-5-amino-4-imidazolecarboxamide <=> 5-Amino-4-imidazolecarboxyamide. 1-(5'-Phosphoribosyl)-5-amino-4-imidazolecarboxamide + Diphosphate <=> 5-Amino-4-imidazolecarboxyamide + 5-Phospho-alpha-D-ribose 1-diphosphate (R04378, EC 2.4.2.7). Catalysed by adenine phosphoribosyltransferase: apt.
* Hypoxanthine <=> Adenine. Adenine + H2O <=> Hypoxanthine + Ammonia (R01244, EC 3.5.4.2). Catalysed by adenine deaminase: add (CBLAS_0994).
* Dimethylallyl diphosphate <=> tRNA containing 6-isopentenyladenosine. Dimethylallyl diphosphate + tRNA adenine <=> Diphosphate + tRNA containing 6-isopentenyladenosine (R01122, EC 2.5.1.75). Catalysed by tRNA dimethylallyltransferase: miaA (CBLAS_0165).
* D-Fructose 1-phosphate <=> Glycerone phosphate. D-Fructose 1-phosphate <=> Glycerone phosphate + D-Glyceraldehyde (R02568, EC 4.1.2.13). Catalysed by fructose-bisphosphate aldolase, class II: fbaA.
* CTP <=> CMP. CTP + H2O <=> CMP + Diphosphate (R00515, EC 3.6.1.-). Catalysed by nucleoside triphosphate pyrophosphatase: maf (CBLAS_0581).
* CMP <=> Cytidine. CMP + H2O <=> Cytidine + Orthophosphate (R00511, EC 3.1.3.5). Catalysed by 5'/3'-nucleotidase: umpG.
* dCTP <=> dUTP. dCTP + H2O <=> dUTP + Ammonia (R02325, EC 3.5.4.13). Catalysed by dCTP deaminase: dcd (CBLAS_1675).
* dUDP <=> dUMP. ATP + dUMP <=> ADP + dUDP (R02098, EC 2.7.4.9). Catalysed by dTMP kinase: tmk.
* dUTP <=> UTP. UTP + Formate <=> dUTP + CO2 + H2O (R11635, EC 1.1.98.6). Catalysed by ribonucleoside-triphosphate reductase (formate): nrdD2.
* CTP <=> dCTP. CTP + Formate <=> dCTP + CO2 + H2O (R11636, EC 1.1.98.6). Catalysed by ribonucleoside-triphosphate reductase (formate): nrdD2.
* Glutaconyl-1-CoA <=> Crotonoyl-CoA. Glutaconyl-1-CoA <=> Crotonoyl-CoA + CO2 (R03028, EC 1.3.8.6, 7.2.4.5). Catalysed by carboxybiotin decarboxylase: oadB.
* D-Lysine <=> 6-Amino-2-oxohexanoate. D-Lysine + 2-Oxo acid <=> 6-Amino-2-oxohexanoate + D-Amino acid (R02851, EC 2.6.1.21). Catalysed by D-alanine transaminase: CBLAS_1121.
* L-Serine <=> D-Serine (R00589, EC 5.1.1.10). Catalysed by amino-acid racemase: CBLAS_1101.
* L-Serine <=> 5,10-Methylenetetrahydromethanopterin. L-Serine + 5,6,7,8-Tetrahydromethanopterin <=> 5,10-Methylenetetrahydromethanopterin + Glycine + H2O (R09099, EC 2.1.2.1). Catalysed by glycine hydroxymethyltransferase: glyA.
* Uroporphyrinogen I <=> Coproporphyrinogen I. Uroporphyrinogen I <=> Coproporphyrinogen I + 4 CO2 (R04972, EC 4.1.1.37). Catalysed by uroporphyrinogen decarboxylase: hemE.
* Hydroxyproline <=> L-1-Pyrroline-3-hydroxy-5-carboxylate. Hydroxyproline + NAD+ <=> L-1-Pyrroline-3-hydroxy-5-carboxylate + NADH + H+ (R03291, EC 1.5.1.2). Catalysed by pyrroline-5-carboxylate reductase: proC.
* Hydroxyproline <=> L-1-Pyrroline-3-hydroxy-5-carboxylate. Hydroxyproline + NADP+ <=> L-1-Pyrroline-3-hydroxy-5-carboxylate + NADPH + H+ (R03293, EC 1.5.1.2). Catalysed by pyrroline-5-carboxylate reductase: proC.
* alpha-D-Ribose 1-phosphate <=> D-Ribose 5-phosphate (R01057, EC 5.4.2.2). Catalysed by phosphomannomutase / phosphoglucomutase: CBLAS_0797.
* UMP <=> UTP. UTP + H2O <=> UMP + Diphosphate (R00662, EC 3.6.1.-). Catalysed by nucleoside triphosphate pyrophosphatase: maf.
* UMP <=> Uridine. UMP + H2O <=> Uridine + Orthophosphate (R00963, EC 3.1.3.5). Catalysed by 5'/3'-nucleotidase: umpG.
* UMP <=> Uracil. UMP + Diphosphate <=> Uracil + 5-Phospho-alpha-D-ribose 1-diphosphate (R00966, EC 2.4.2.9). Catalysed by uracil phosphoribosyltransferase: upp (CBLAS_1651).
* Thiamin diphosphate <=> Thiamin triphosphate. Thiamin diphosphate + ADP <=> Thiamin triphosphate + AMP (R11319, EC 2.7.4.3). Catalysed by adenylate kinase: adk.
* 2-Polyprenyl-6-methoxy-1,4-benzoquinone <=> 2-Polyprenyl-3-methyl-6-methoxy-1,4-benzoquinone. 2-Polyprenyl-6-methoxy-1,4-benzoquinone + S-Adenosyl-L-methionine <=> 2-Polyprenyl-3-methyl-6-methoxy-1,4-benzoquinone + S-Adenosyl-L-homocysteine (R08774). Catalysed by demethylmenaquinone methyltransferase / 2-methoxy-6-polyprenyl-1,4-benzoquinol methylase: ubiE.
* Links Ubiquinol and Ubiquinone. 2 Ubiquinol + Oxygen + 4 H+ <=> 2 Ubiquinone + 2 H2O + 4 H+ (R11325, EC 7.1.1.7). Catalysed by cytochrome bd ubiquinol oxidase subunit I: cioA (CBLAS_0040); cytochrome bd ubiquinol oxidase subunit II: cioB (CBLAS_0039).
* Carboxynorspermidine <=> Norspermidine. Carboxynorspermidine <=> Norspermidine + CO2 (R09082, EC 4.1.1.96). Catalysed by carboxynorspermidine decarboxylase: nspC (CBLAS_1601).
